Organism: Bos taurus
Category: Metabolic

Summary:
A triglyceride (TG, triacylglycerol, TAG, or triacylglyceride) is an ester derived from glycerol and three fatty acids. Triglycerides are the main constituents of body fat in humans and other animals, as well as vegetable fat. They are also present in the blood to enable the bidirectional transference of adipose fat and blood glucose from the liver, and are a major component of human skin oils (Wikipedia). De novo biosynthesis of triglycerides is also known as the phosphatidic acid pathway, and it is mainly associated with the liver and adipose tissue. All membrane-localized enzymes are coloured dark green in the image. First, dihydroxyacetone phosphate (or glycerone phosphate) from glycolysis is used by the cytosolic enzyme glycerol-3-phosphate dehydrogenase [NAD(+)] to synthesize sn-glycerol 3-phosphate. Second, the mitochondrial outer membrane enzyme glycerol-3-phosphate acyltransferase esterifies an acyl-group to the sn-1 position of sn-glycerol 3-phosphate to form 1-acyl-sn-glycerol 3-phosphate (lysophosphatidic acid or LPA). The next three steps are localized to the endoplasmic reticulum membrane. The enzyme 1-acyl-sn-glycerol-3-phosphate acyltransferase converts LPA into phosphatidic acid (1,2-diacyl-sn-glycerol 3-phosphate) by esterifying an acyl-group to the sn-2 position of the glycerol backbone. Next, magnesium-dependent phosphatidate phosphatase catalyzes the conversion of phosphatidic acid into diacylglycerol. Last, the enzyme diacylglycerol O-acyltransferase synthesizes triacylglycerol from diacylglycerol and a fatty acyl-CoA.

Reactions:
1. NADH + Dihydroxyacetone phosphate + Hydrogen Ion => NAD + Glycerol 3-phosphate; catalyst: Glycerol-3-phosphate dehydrogenase [NAD(+)], cytoplasmic (GPD1)
2. Arachidonyl-CoA + Glycerol 3-phosphate => Coenzyme A + LPA(20:4(5Z,8Z,11Z,14Z)/0:0); catalyst: Dihydroxyacetone phosphate acyltransferase (GNPAT)
3. Transport: LPA(20:4(5Z,8Z,11Z,14Z)/0:0) [Mitochondrial Outer Membrane] => LPA(20:4(5Z,8Z,11Z,14Z)/0:0) [Endoplasmic Reticulum Membrane]
4. Eicosapentaenoyl-CoA + LPA(20:4(5Z,8Z,11Z,14Z)/0:0) => Coenzyme A + PA(20:4(5Z,8Z,11Z,14Z)/20:5(5Z,8Z,11Z,14Z,17Z)); catalyst: 1-acyl-sn-glycerol-3-phosphate acyltransferase alpha (AGPAT1)
5. Water + PA(20:4(5Z,8Z,11Z,14Z)/20:5(5Z,8Z,11Z,14Z,17Z)) => DG(20:4(5Z,8Z,11Z,14Z)/20:5(5Z,8Z,11Z,14Z,17Z)/0:0) + Phosphate; catalyst: Lipin 1 (LPIN1)
6. Osbondoyl-CoA + DG(20:4(5Z,8Z,11Z,14Z)/20:5(5Z,8Z,11Z,14Z,17Z)/0:0) => Coenzyme A + TG(20:4(5Z,8Z,11Z,14Z)/20:5(5Z,8Z,11Z,14Z,17Z)/22:5(4Z,7Z,10Z,13Z,16Z)); catalyst: Diacylglycerol O-acyltransferase 1 (DGAT1)

Linked pathways:
Glycolysis via Dihydroxyacetone phosphate

Proteins:
Glycerol-3-phosphate dehydrogenase [NAD(+)], cytoplasmic (GPD1, Q5EA88); Dihydroxyacetone phosphate acyltransferase (GNPAT, A4IF87); Lipin 1 (LPIN1, E1BPE8); Diacylglycerol O-acyltransferase 1 (DGAT1, Q8MK44); 1-acyl-sn-glycerol-3-phosphate acyltransferase alpha (AGPAT1, Q95JH2)

Metabolites:
Arachidonyl-CoA; Coenzyme A; DG(20:4(5Z,8Z,11Z,14Z)/20:5(5Z,8Z,11Z,14Z,17Z)/0:0); Dihydroxyacetone phosphate; Eicosapentaenoyl-CoA; Glycerol 3-phosphate; Hydrogen Ion; LPA(20:4(5Z,8Z,11Z,14Z)/0:0); NAD; NADH; Osbondoyl-CoA; PA(20:4(5Z,8Z,11Z,14Z)/20:5(5Z,8Z,11Z,14Z,17Z)); Phosphate; TG(20:4(5Z,8Z,11Z,14Z)/20:5(5Z,8Z,11Z,14Z,17Z)/22:5(4Z,7Z,10Z,13Z,16Z)); Water

Pathway: De Novo Triacylglycerol Biosynthesis TG(20:4(5Z,8Z,11Z,14Z)/20:5(5Z,8Z,11Z,14Z,17Z)/22:5(4Z,7Z,10Z,13Z,16Z)) (SMP0076815, PW077831)